Amino sugar and nucleotide sugar metabolism in Bilophila wadsworthia ATCC 49260
Subsystem of . (ModelSEED/MicrobiomeNotebooks), a genome-scale metabolic model of Bilophila wadsworthia ATCC 49260. It holds 8 reactions and 7 genes.
The model file names no subsystems; reactions are grouped by the subsystem or pathway that their identifiers have in BiGG, VMH, KEGG or MetaCyc, so a group may be only a fragment of its pathway.

1. CDPglucose 4,6-hydro-lyase, EC 4.2.1.45
   CDP-glucose -> H2O + CDP-4-dehydro-6-deoxy-D-glucose  (cytosol)
   Genes: MLHPCA_03125 or MLHPCA_03125

2. phosphoenolpyruvate:N-acetyl-D-mannosamine C-(1-carboxyvinyl)transferase (phosphate-hydrolysing, 2-carboxy-2-oxoethyl-forming), EC 2.5.1.56, 4.1.3.19
   H2O + Phosphoenolpyruvate + N-Acetyl-D-mannosamine -> Phosphate + Neu5Ac  (cytosol)
   Genes: MLHPCA_03105

3. Acetyl-CoA:D-glucosamine-1-phosphate N-acetyltransferase, EC 2.3.1.157
   Acetyl-CoA + D-Glucosamine1-phosphate -> CoA + H+ + N-Acetyl-D-glucosamine1-phosphate  (cytosol)
   Genes: MLHPCA_01870 and MLHPCA_01870

4. UTP:N-acetyl-alpha-D-glucosamine-1-phosphate uridylyltransferase, EC 2.7.7.23
   UTP + N-Acetyl-D-glucosamine1-phosphate -> PPi + UDP-N-acetylglucosamine  (cytosol)
   Genes: MLHPCA_01870 and MLHPCA_01870

5. UDP-N-acetyl-D-glucosamine 4-epimerase, EC 5.1.3.2, 5.1.3.7
   UDP-N-acetylglucosamine <-> UDP-N-acetyl-D-galactosamine  (cytosol)
   Genes: MLHPCA_05175

6. Phosphoenolpyruvate:UDP-N-acetyl-D-glucosamine 1-carboxyvinyl-transferase, EC 2.5.1.7
   UDP-N-acetylglucosamine + Phosphoenolpyruvate -> Phosphate + UDP-N-acetylglucosamine enolpyruvate  (cytosol)
   Genes: MLHPCA_01910

7. UDP-N-acetyl-D-glucosamine:NAD+ 6-oxidoreductase, EC 1.1.1.136
   H2O + 2 NAD + UDP-N-acetylglucosamine <-> 2 NADH + 3 H+ + UDP-N-acetyl-D-glucosaminouronate  (cytosol)
   Genes: MLHPCA_00895

8. D-Glucosamine 1-phosphate 1,6-phosphomutase, EC 5.4.2.10
   D-Glucosamine1-phosphate <-> D-Glucosamine phosphate  (cytosol)
   Genes: MLHPCA_08405